One subsystem of GCA_003269275.1 (dienerlab/2026_strain_course), a genome-scale metabolic model of an organism or community that the file does not name: 3 reactions.

reaction | equation | compartment | EC | gene rule | PMID
L-Leucine:2-oxoglutarate aminotransferase | 2-Oxoglutarate + L-Leucine ⇌ L-Glutamate + 4MOP | cytosol | 2.6.1.42 | - | -
L-Valine:2-oxoglutarate aminotransferase | 2-Oxoglutarate + L-Valine ⇌ L-Glutamate + 3-Methyl-2-oxobutanoate | cytosol | 2.6.1.42 | - | -
L-Isoleucine:2-oxoglutarate aminotransferase | 2-Oxoglutarate + L-Isoleucine ⇌ L-Glutamate + 3MOP | cytosol | 2.6.1.42 | - | -

Subsystem: L-valine degradation III (oxidative Stickland reaction)